Central Metabolism in an organism or community that the file does not name
Subsystem of SRR9206145.asm1 (Gibbons-Lab/2021_microbiome_course_data), a genome-scale metabolic model of an organism or community that the file does not name. It holds 7 reactions and 8 genes.
The model file names no subsystems; reactions are grouped by the subsystem or pathway that their identifiers have in BiGG, VMH, KEGG or MetaCyc, so a group may be only a fragment of its pathway.

- 3-Hydroxypropanal + H+ + NADH <=> 1,3-Propanediol + NAD+ in the cytosol. 1,3-propanediol dehydrogenase (EC 1.1.1.202), encoded by k141_15_214.
- Butanoyl-CoA <=> Isobutyryl-CoA in the cytosol. Isobutyryl-CoA mutase (EC 5.4.99.13), encoded by k141_134_214.
- Myo-Inositol + NAD+ => 2-Inosose + H+ + NADH in the cytosol. Inositol 2-dehydrogenase (EC 1.1.1.18), encoded by k141_217_120.
- Acetoacetate + Succinyl-CoA <=> Acetoacetyl-CoA + Succinate in the cytosol. 3-oxoacid CoA-transferase (Succinyl-CoA: acetoacetate) (EC 2.8.3.5), encoded by k141_162_79.
- 2 H+ [periplasm] + Menaquinone 8 [cytosol] + Succinate [cytosol] => Fumarate [cytosol] + 2 H+ [cytosol] + Menaquinol 8 [cytosol]. Fumarate reductase / succinate dehydrogenase (irreversible) (periplasmic, membrane potential dissipating), encoded by k141_49_3 and k141_49_4 and k141_49_5.
- ATP + Phosphate + Pyruvate => AMP + H+ + Phosphoenolpyruvate + Diphosphate in the cytosol. Pyruvate,phosphate dikinase. (EC 2.7.9.1), encoded by k141_170_42.
- Vinylacetyl-CoA <=> Crotonoyl-CoA in the cytosol. Vinylacetyl-CoA Delta-isomerase (EC 5.3.3.3), no gene assigned.

Genes: k141_15_214, k141_49_3, k141_49_4, k141_49_5, k141_134_214, k141_217_120, k141_162_79, k141_170_42